Fatty acid elongation in an organism or community that the file does not name
Subsystem of FNED7-bin-2_model_KBase_model (celawson87/reverseEcology), a genome-scale metabolic model of an organism or community that the file does not name. It holds 11 reactions and 3 genes.
The model file names no subsystems; reactions are grouped by the subsystem or pathway that their identifiers have in BiGG, VMH, KEGG or MetaCyc, so a group may be only a fragment of its pathway.

1. Hexanoyl-CoA:acetyl-CoA C-acyltransferase (rxn03248_c0), EC 2.3.1.16
   Acetyl-CoA + Hexanoyl-CoA <-> CoA + 3-Oxooctanoyl-CoA  (cytosol_0)
   Genes: FNED7-bin-2.genome.CDS.2258 or FNED7-bin-2.genome.CDS.2739

2. (S)-Hydroxydecanoyl-CoA hydro-lyase (rxn03245_c0), EC 4.2.1.17, 4.2.1.74
   (S)-Hydroxydecanoyl-CoA <-> H2O + (2E)-Decenoyl-CoA  (cytosol_0)
   Genes: FNED7-bin-2.genome.CDS.2718

3. (S)-3-Hydroxydodecanoyl-CoA hydro-lyase (rxn02911_c0), EC 4.2.1.17, 4.2.1.74
   (S)-3-Hydroxydodecanoyl-CoA <-> H2O + (2E)-Dodecenoyl-CoA  (cytosol_0)
   Genes: FNED7-bin-2.genome.CDS.2718

4. (S)-3-Hydroxyhexadecanoyl-CoA hydro-lyase (rxn03240_c0), EC 4.2.1.17, 4.2.1.74
   (S)-3-Hydroxyhexadecanoyl-CoA <-> H2O + (2E)-Hexadecenoyl-CoA  (cytosol_0)
   Genes: FNED7-bin-2.genome.CDS.2718

5. Octanoyl-CoA:acetyl-CoA C-acyltransferase (rxn02680_c0), EC 2.3.1.16
   Acetyl-CoA + Octanoyl-CoA <-> CoA + 3-Oxodecanoyl-CoA  (cytosol_0)
   Genes: FNED7-bin-2.genome.CDS.2739 or FNED7-bin-2.genome.CDS.2258

6. myristoyl-CoA:acetylCoA C-myristoyltransferase (rxn02804_c0), EC 2.3.1.155, 2.3.1.16
   Acetyl-CoA + Myristoyl-CoA <-> CoA + 3-Oxopalmitoyl-CoA  (cytosol_0)
   Genes: FNED7-bin-2.genome.CDS.2739 or FNED7-bin-2.genome.CDS.2258

7. (S)-Hydroxyoctanoyl-CoA hydro-lyase (rxn03247_c0), EC 4.2.1.17, 4.2.1.74
   (S)-Hydroxyoctanoyl-CoA <-> H2O + (2E)-Octenoyl-CoA  (cytosol_0)
   Genes: FNED7-bin-2.genome.CDS.2718

8. Decanoyl-CoA:acetyl-CoA C-acyltransferase (rxn03243_c0), EC 2.3.1.16
   Acetyl-CoA + Decanoyl-CoA <-> CoA + 3-Oxododecanoyl-CoA  (cytosol_0)
   Genes: FNED7-bin-2.genome.CDS.2739 or FNED7-bin-2.genome.CDS.2258

9. butanoyl CoA acetyl CoA C butanoyltransferase (rxn00874_c0), EC 2.3.1.16, 2.3.1.9
   Acetyl-CoA + Butyryl-CoA <-> CoA + 3-Oxohexanoyl-CoA  (cytosol_0)
   Genes: ((FNED7-bin-2.genome.CDS.2739 or FNED7-bin-2.genome.CDS.2258)) or ((FNED7-bin-2.genome.CDS.2258))

10. (S)-3-Hydroxytetradecanoyl-CoA hydro-lyase (rxn03241_c0), EC 4.2.1.17, 4.2.1.74
   (S)-3-Hydroxytetradecanoyl-CoA <-> H2O + (2E)-Tetradecenoyl-CoA  (cytosol_0)
   Genes: FNED7-bin-2.genome.CDS.2718

11. Lauroyl-CoA:acetyl-CoA C-acyltransferase (rxn06510_c0), EC 2.3.1.16
   Acetyl-CoA + Lauroyl-CoA <-> CoA + 3-Oxotetradecanoyl-CoA  (cytosol_0)
   Genes: FNED7-bin-2.genome.CDS.2739 or FNED7-bin-2.genome.CDS.2258

Genes: FNED7-bin-2.genome.CDS.2258, FNED7-bin-2.genome.CDS.2739, FNED7-bin-2.genome.CDS.2718